One subsystem of AGORA2 Klebsiella sp M5al, a genome-scale metabolic model of Klebsiella sp M5al, version 2.01: 23 reactions and 21 genes.
Reactions are grouped by the subsystem they have in other AGORA2 strains.

1. Carbamoyl-Phosphate Synthase (Glutamine-Hydrolysing), EC 6.3.5.5
   2 ATP + L-glutamine + H2O + Bicarbonate => 2 ADP + Carbamoyl phosphate + L-glutamate + 2 H+ + phosphate  (cytoplasm)
   Genes: Klebsiella_sp_M5al__.RAST.CDS.865 and Klebsiella_sp_M5al__.RAST.CDS.864

2. aspartate carbamoyltransferase, EC 2.1.3.2
   L-aspartate + Carbamoyl phosphate => N-Carbamoyl-L-aspartate + H+ + phosphate  (cytoplasm)
   Genes: Klebsiella_sp_M5al__.RAST.CDS.568 or Klebsiella_sp_M5al__.RAST.CDS.567

3. Dihydroorotase, EC 3.5.2.3
   (S)-dihydroorotate + H2O <=> N-Carbamoyl-L-aspartate + H+  (cytoplasm)
   Genes: Klebsiella_sp_M5al__.RAST.CDS.2154

4. CTP Synthase (Glutamine), EC 6.3.4.2
   ATP + L-glutamine + H2O + UTP => ADP + CTP + L-glutamate + 2 H+ + phosphate  (cytoplasm)
   Genes: Klebsiella_sp_M5al__.RAST.CDS.2007 or Klebsiella_sp_M5al__.RAST.CDS.2244 or Klebsiella_sp_M5al__.RAST.CDS.4559

5. dihydoorotic acid dehydrogenase (quinone8), EC 1.3.5.2
   (S)-dihydroorotate + Ubiquinone-8 => Orotate + Ubiquinol-8  (cytoplasm)
   Genes: Klebsiella_sp_M5al__.RAST.CDS.1935

6. Orotidine-5-phosphate pyrophosphate phosphoribosyltransferase, EC 2.4.2.10
   Orotate + 5-Phospho-alpha-D-ribose 1-diphosphate => Orotidine 5-phosphate + Diphosphate  (cytoplasm)
   Genes: Klebsiella_sp_M5al__.RAST.CDS.5472

7. Orotidine-5-Phosphate Decarboxylase, EC 4.1.1.23
   H+ + Orotidine 5-phosphate => CO2 + UMP  (cytoplasm)
   Genes: Klebsiella_sp_M5al__.RAST.CDS.2351

8. dihydroorotic acid (menaquinone-8), EC 1.3.5.2
   (S)-dihydroorotate + Menaquinone 8 => Menaquinol 8 + Orotate  (cytoplasm)
   Genes: Klebsiella_sp_M5al__.RAST.CDS.1935

9. Uridine Kinase (ATP:Uridine), EC 2.7.1.213, 2.7.1.48
   ATP + Uridine => ADP + H+ + UMP  (cytoplasm)
   Genes: Klebsiella_sp_M5al__.RAST.CDS.3831

10. cytidine kinase (dCTP:Cytidine), EC 2.7.1.48
   Cytidine + dCTP => CMP + dCDP + H+  (cytoplasm)
   Genes: Klebsiella_sp_M5al__.RAST.CDS.3831

11. cytidine kinase (dUTP:Cytidine), EC 2.7.1.48
   Cytidine + dUTP => CMP + dUDP + H+  (cytoplasm)
   Genes: Klebsiella_sp_M5al__.RAST.CDS.3831

12. cytidine kinase (dATP:Cytidine), EC 2.7.1.48
   Cytidine + dATP => CMP + dADP + H+  (cytoplasm)
   Genes: Klebsiella_sp_M5al__.RAST.CDS.3831

13. cytidine kinase (dGTP:Cytidine), EC 2.7.1.48
   Cytidine + dGTP => CMP + dGDP + H+  (cytoplasm)
   Genes: Klebsiella_sp_M5al__.RAST.CDS.3831

14. cytidine kinase (dTTP:Cytidine), EC 2.7.1.48
   Cytidine + dTTP => CMP + dTDP + H+  (cytoplasm)
   Genes: Klebsiella_sp_M5al__.RAST.CDS.3831

15. uridine kinase (GTP:Uridine), EC 2.7.1.48
   GTP + Uridine => GDP + H+ + UMP  (cytoplasm)
   Genes: Klebsiella_sp_M5al__.RAST.CDS.3831

16. uridine kinase (ITP:Uridine), EC 2.7.1.48
   ITP(3-) + Uridine => H+ + IDP(3-) + UMP  (cytoplasm)
   Genes: Klebsiella_sp_M5al__.RAST.CDS.3831

17. uridine kinase (UTP:Uridine), EC 2.7.1.48
   Uridine + UTP => H+ + UDP + UMP  (cytoplasm)
   Genes: Klebsiella_sp_M5al__.RAST.CDS.3831

18. uridine kinase (dCTP:Uridine), EC 2.7.1.48
   dCTP + Uridine => dCDP + H+ + UMP  (cytoplasm)
   Genes: Klebsiella_sp_M5al__.RAST.CDS.3831

19. uridine kinase (dUTP:Uridine), EC 2.7.1.48
   dUTP + Uridine => dUDP + H+ + UMP  (cytoplasm)
   Genes: Klebsiella_sp_M5al__.RAST.CDS.3831

20. uridine kinase (dATP:Uridine), EC 2.7.1.48
   dATP + Uridine => dADP + H+ + UMP  (cytoplasm)
   Genes: Klebsiella_sp_M5al__.RAST.CDS.3831

21. uridine kinase (dGTP:Uridine), EC 2.7.1.48
   dGTP + Uridine => dGDP + H+ + UMP  (cytoplasm)
   Genes: Klebsiella_sp_M5al__.RAST.CDS.3831

22. uridine kinase (dTTP:Uridine), EC 2.7.1.48
   dTTP + Uridine => dTDP + H+ + UMP  (cytoplasm)
   Genes: Klebsiella_sp_M5al__.RAST.CDS.3831

23. yUMP synthetase, EC 4.2.1.70
   alpha-D-Ribose 5-phosphate + uracil <=> H2O + Pseudouridine 5-phosphate  (cytoplasm)
   Genes: (Klebsiella_sp_M5al__.RAST.CDS.4095 and Klebsiella_sp_M5al__.RAST.CDS.5022) or (Klebsiella_sp_M5al__.RAST.CDS.2219 and Klebsiella_sp_M5al__.RAST.CDS.3975 and (Klebsiella_sp_M5al__.RAST.CDS.3527 or Klebsiella_sp_M5al__.RAST.CDS.885) and Klebsiella_sp_M5al__.RAST.CDS.4292 and Klebsiella_sp_M5al__.RAST.CDS.2334 and Klebsiella_sp_M5al__.RAST.CDS.2166)

Subsystem: Pyrimidine synthesis